Oxidative phosphorylation - Escherichia coli O104:H4 2009EL-2071 (EAEC)
KEGG pathway eso00190
Organism: Escherichia coli O104:H4 2009EL-2071 (EAEC) (Prokaryotes > Bacteria > Enterobacteria > Escherichia)
Derived from the reference map by orthology, which does not show that the pathway is active here.
Class: Metabolism > Energy metabolism

Reactions
- Succinate + Quinone => Fumarate + Hydroquinone. Quinone + Succinate <=> Hydroquinone + Fumarate (R02164, EC 1.3.5.1). Catalysed by succinate dehydrogenase flavoprotein subunit: sdhA (O3O_07265); succinate dehydrogenase iron-sulfur subunit: sdhB (O3O_07270); succinate dehydrogenase cytochrome b subunit: sdhC (O3O_07255); succinate dehydrogenase membrane anchor subunit: sdhD (O3O_07260); succinate dehydrogenase flavoprotein subunit: O3O_02525; succinate dehydrogenase iron-sulfur subunit: O3O_02520; succinate dehydrogenase subunit C: O3O_02515; succinate dehydrogenase subunit D: O3O_02510.
- Ubiquinone + NADH + H+ => Ubiquinol + NAD+. Ubiquinone + NADH + H+ + 4 H+ <=> Ubiquinol + NAD+ + 4 H+ (R11945, EC 7.1.1.2). Catalysed by NADH-quinone oxidoreductase subunit A: O3O_17575; NADH-quinone oxidoreductase subunit B: O3O_17570; NADH-quinone oxidoreductase subunit E: O3O_17560; NADH-quinone oxidoreductase subunit F: O3O_17555; NADH-quinone oxidoreductase subunit G: O3O_17550; NADH-quinone oxidoreductase subunit H: O3O_17545; NADH-quinone oxidoreductase subunit I: O3O_17540; NADH-quinone oxidoreductase subunit J: O3O_17535; NADH-quinone oxidoreductase subunit K: O3O_17530; NADH-quinone oxidoreductase subunit L: O3O_17525; NADH-quinone oxidoreductase subunit M: O3O_17520; NADH-quinone oxidoreductase subunit N: O3O_17515; NADH-quinone oxidoreductase subunit C/D: O3O_17565.

Other genes on the map
- O3O_10285: respiratory NADH dehydrogenase 2/cupric reductase [K03885; EC 1.6.5.9]
- O3O_05945: protoheme IX farnesyltransferase [K02257; EC 2.5.1.141]
- O3O_05950: cytochrome o ubiquinol oxidase subunit IV [K02300]
- O3O_05955: cytochrome o ubiquinol oxidase subunit III [K02299]
- O3O_05960: cytochrome o ubiquinol oxidase subunit I [K02298; EC 7.1.1.3]
- O3O_05965: cytochrome o ubiquinol oxidase subunit II [K02297; EC 7.1.1.3]
- O3O_08840: cytochrome bd-II oxidase subunit 1 [K00425; EC 7.1.1.7]
- O3O_07315: cytochrome d terminal oxidase subunit 1 [K00425; EC 7.1.1.7]
- O3O_08845: cytochrome bd-II oxidase subunit 2 [K00426; EC 7.1.1.7]
- O3O_07320: cytochrome d ubiquinol oxidase subunit 2 [K00426; EC 7.1.1.7]
- O3O_07325: cyd operon protein YbgT [K00424; EC 7.1.1.7]
- O3O_08850: hypothetical protein [K22501; EC 7.1.1.7]
- O3O_00190: F0F1 ATP synthase subunit alpha [K02111; EC 7.1.2.2, 7.2.2.1]
- O3O_00180: F0F1 ATP synthase subunit beta [K02112; EC 7.1.2.2, 7.2.2.1]
- O3O_00185: F0F1 ATP synthase subunit gamma [K02115]
- O3O_00195: F0F1 ATP synthase subunit delta [K02113]
- atpC (O3O_00175): F0F1 ATP synthase subunit epsilon [K02114]
- O3O_00210: F0F1 ATP synthase subunit A [K02108]
- O3O_00200: F0F1 ATP synthase subunit B [K02109]
- O3O_00205: F0F1 ATP synthase subunit C [K02110]
- O3O_02880: inorganic pyrophosphatase [K01507; EC 3.6.1.1]
- O3O_18735: polyphosphate kinase [K00937; EC 2.7.4.1]

Modules complete in this genome
- Fumarate reductase, prokaryotes (M00150)
- Cytochrome bd ubiquinol oxidase (M00153)
- NADH:quinone oxidoreductase, prokaryotes (M00144)
- Succinate dehydrogenase, prokaryotes (M00149)
- Cytochrome o ubiquinol oxidase (M00417)
- F-type ATPase, prokaryotes and chloroplasts (M00157)
